Lactobacillus ceti DSM 22408 (Tjmoutinho/Lactobacillus): Alanine, aspartate and glutamate metabolism
Organism: Ligilactobacillus ceti DSM 22408
7 reactions and 5 genes.
The model file names no subsystems; reactions are grouped by the subsystem or pathway that their identifiers have in BiGG, VMH, KEGG or MetaCyc, so a group may be only a fragment of its pathway.

1. Succinate-semialdehyde:NADP+ oxidoreductase, EC 1.2.1.16, 1.2.1.79
   H2O + NADP + 4-Oxobutanoate => NADPH + Succinate + 2 H+  (cytosol)
   Genes: 1122146_._4_._peg_._321

2. Succinate-semialdehyde:NAD+ oxidoreductase, EC 1.2.1.16, 1.2.1.24
   H2O + NAD + 4-Oxobutanoate => NADH + Succinate + 2 H+  (cytosol)
   Genes: 1122146_._4_._peg_._321

3. Carbon-dioxide:ammonia ligase (ADP-forming,carbamate-phosphorylating), EC 6.3.4.16, 6.3.4.16-
   H2O + 2 ATP + CO2 + NH3 <=> 2 ADP + Phosphate + 3 H+ + Carbamoylphosphate  (cytosol)
   Genes: 1122146_._4_._peg_._144

4. L-Asparagine amidohydrolase, EC 3.5.1.1, 3.5.1.38
   H2O + L-Asparagine => NH3 + L-Aspartate  (cytosol)
   Genes: 1122146_._4_._peg_._395

5. L-Aspartate:2-oxoglutarate aminotransferase, EC 2.6.1.1
   2-Oxoglutarate + L-Aspartate <=> L-Glutamate + Oxaloacetate  (cytosol)
   Genes: 1122146_._4_._peg_._909

6. L-Glutamate:ammonia ligase (ADP-forming), EC 6.3.1.2
   ATP + NH3 + L-Glutamate => ADP + Phosphate + L-Glutamine + H+  (cytosol)
   Genes: 1122146_._4_._peg_._557

7. L-Aspartate ammonia-lyase, EC 3.5.1.38, 4.3.1.1
   NH3 + Fumarate => L-Aspartate  (cytosol)

Genes: 1122146_._4_._peg_._321, 1122146_._4_._peg_._557, 1122146_._4_._peg_._144, 1122146_._4_._peg_._909, 1122146_._4_._peg_._395